Path2Models BMID000000142593: Glyoxylate and dicarboxylate metabolism
Organism: Brucella melitensis NI
26 reactions and 34 genes.
The model assigns no subsystems; reactions are grouped by the KEGG pathway of their KEGG reaction, so a group may be only a fragment of its pathway. Arrows are two-way because the pipeline did not curate directions.

reaction | equation | compartment | EC | gene rule | PMID
isocitrate hydro-lyase (cis-aconitate-forming) | H2O + cis-aconitate(3-) <=> isocitrate(3-) | intracellular | 4.2.1.3 | BMNI_I0091 | -
isocitrate glyoxylate-lyase (succinate-forming) | isocitrate(3-) <=> succinate(2-) + glyoxylate | intracellular | 4.1.3.1 | BMNI_I1553 | -
acetyl-CoA:glyoxylate C-acetyltransferase (thioester-hydrolysing, carboxymethyl-forming) | H2O + acetyl-CoA(4-) + glyoxylate <=> H(+) + CoA + (S)-malate | intracellular | 2.3.3.9, 4.1.3.2 | BMNI_I1584 | -
(S)-malate:NAD+ oxidoreductase | H(+) + NADH(2-) + oxaloacetate <=> NAD(+) + (S)-malate | intracellular | 1.1.1.299, 1.1.1.37, 1.1.1.38 | BMNI_I1833 | -
D-Glycerate:NAD+ 2-oxidoreductase | H(+) + NADH(2-) + 3-hydroxypyruvate <=> D-glycerate + NAD(+) | intracellular | 1.1.1.26, 1.1.1.29, 1.1.1.79, 1.1.1.81 | BMNI_I0005 or BMNI_I0377 | -
D-Glycerate:NADP+ 2-oxidoreductase | H(+) + 3-hydroxypyruvate + NADPH <=> D-glycerate + NADP(+) | intracellular | 1.1.1.79, 1.1.1.81, 1.1.1.92 | BMNI_I0005 or BMNI_I0377 | -
glycolate:NADP+ oxidoreductase | H(+) + NADPH + glyoxylate <=> glycolate + NADP(+) | intracellular | 1.1.1.26, 1.1.1.79 | BMNI_I0005 or BMNI_II0172 or BMNI_II0173 or BMNI_II0174 | -
Glycolate:oxygen 2-oxidoreductase | hydrogen peroxide + glyoxylate <=> glycolate + dioxygen | intracellular | 1.1.3.-, 1.1.3.15 | BMNI_II0172 or BMNI_II0173 or BMNI_II0174 or BMNI_I0005 | -
2-Phosphoglycolate phosphohydrolase | H2O + 2-phosphonatoglycolate(3-) <=> glycolate + phosphate | intracellular | 3.1.3.18 | BMNI_I0314 or BMNI_I0979 or BMNI_I0985 | -
Glycolate:NAD+ oxidoreductase | H(+) + NADH(2-) + glyoxylate <=> glycolate + NAD(+) | intracellular | 1.1.1.26, 1.1.1.29, 1.1.1.79 | BMNI_I0005 or BMNI_II0172 or BMNI_II0173 or BMNI_II0174 | -
glycolate:acceptor 2-oxidoreductase | AH2 + glyoxylate <=> glycolate + an oxidized electron acceptor | intracellular | 1.1.99.14 | BMNI_I0005 or BMNI_II0172 or BMNI_II0173 or BMNI_II0174 | -
glycine synthase | glycine + (6S)-5,6,7,8-tetrahydrofolate + NAD(+) <=> NADH(2-) + CO(2) + NH4(+) + (6R)-5,10-methylenetetrahydrofolate | intracellular | 1.4.4.2, 1.8.1.4, 2.1.2.10 | BMNI_II0675 or BMNI_II0676 | -
5,10-Methylenetetrahydrofolate:glycine hydroxymethyltransferase | (6R)-5,10-methylenetetrahydrofolate + H2O + glycine <=> L-serine + (6S)-5,6,7,8-tetrahydrofolate | intracellular | 2.1.2.1 | BMNI_I0760 or BMNI_II0676 | -
L-Serine:glyoxylate aminotransferase | L-serine + glyoxylate <=> glycine + 3-hydroxypyruvate | intracellular | 2.6.1.45 | BMNI_I0760 | -
hydroxypyruvate aldose-ketose-isomerase | 3-hydroxypyruvate <=> 2-hydroxy-3-oxopropanoate | intracellular | 5.3.1.22 | BMNI_II0141 | -
10-Formyltetrahydrofolate amidohydrolase | H2O + 10-formyltetrahydrofolate(2-) <=> H(+) + formate + (6S)-5,6,7,8-tetrahydrofolate | intracellular | 3.5.1.10 | BMNI_II0846 | -
L-Glutamate:ammonia ligase (ADP-forming) | H(+) + L-glutamine zwitterion + ADP + phosphate <=> NH4(+) + ATP + L-glutamate | intracellular | 6.3.1.2 | BMNI_I0981 or BMNI_II0681 or BMNI_II0712 or BMNI_II0322 or BMNI_II0323 | -
hydrogen-peroxide:hydrogen-peroxide oxidoreductase | 2 H2O + dioxygen <=> 2 hydrogen peroxide | intracellular | 1.11.1.21, 1.11.1.6 | BMNI_II0336 | -
4-hydroxy-2-oxoglutarate glyoxylate-lyase (pyruvate-forming) | pyruvate + glyoxylate <=> 4-hydroxy-2-oxoglutarate(2-) | intracellular | 4.1.1.3, 4.1.2.14, 4.1.3.16 | BMNI_II0084 | -
citrate hydro-lyase (cis-aconitate-forming) | H2O + cis-aconitate(3-) <=> citrate | intracellular | 4.2.1.3, 4.2.1.4 | BMNI_I0091 | -
acetyl-CoA:oxaloacetate C-acetyltransferase (thioester-hydrolysing) | H2O + acetyl-CoA(4-) + oxaloacetate <=> H(+) + CoA + citrate | intracellular | 2.3.3.1, 2.3.3.3, 4.1.3.7 | BMNI_I1118 or BMNI_II0160 or BMNI_II0820 | -
Acetyl-CoA:acetyl-CoA C-acetyltransferase | CoA + acetoacetyl-CoA(4-) <=> 2 acetyl-CoA(4-) | intracellular | 2.3.1.16, 2.3.1.9 | BMNI_I1696 or BMNI_II0416 or BMNI_II0741 | -
(R)-Methylmalonyl-CoA CoA-carbonylmutase | succinyl-CoA(5-) <=> (R)-methylmalonyl-CoA(5-) | intracellular | 5.4.99.2 | BMNI_I1157 | -
Methylmalonyl-CoA epimerase | (R)-methylmalonyl-CoA(5-) <=> (S)-methylmalonyl-CoA(5-) | intracellular | 5.1.99.1 | BMNI_I0810 | -
Propanoyl-CoA:carbon-dioxide ligase (ADP-forming) | H(+) + (S)-methylmalonyl-CoA(5-) + ADP + phosphate <=> ATP + bicarbonate + propionyl-CoA(4-) | intracellular | 6.4.1.3 | BMNI_I1155 or BMNI_I1156 | -
(2S)-ethylmalonyl-CoA epimerase | (2S)-ethylmalonyl-CoA <=> (S)-ethylmalonyl-CoA | intracellular | 5.1.99.1 | BMNI_I0810 | -

Genes: BMNI_I0091, BMNI_I1118, BMNI_II0160, BMNI_II0820, BMNI_I1833, BMNI_I1696, BMNI_II0416, BMNI_II0741, BMNI_I0981, BMNI_II0681, BMNI_II0712, BMNI_II0322, BMNI_II0323, BMNI_I0760, BMNI_II0676, BMNI_I0005, BMNI_I0377, BMNI_I1157, BMNI_I0810, BMNI_I1155, BMNI_I1156, BMNI_I1584, BMNI_II0141, BMNI_II0084, BMNI_I1553, BMNI_II0846, BMNI_II0172, BMNI_II0173, BMNI_II0174, BMNI_I0314, BMNI_I0979, BMNI_I0985, BMNI_II0675, BMNI_II0336